Model Exported from COBRA Toolbox (emilpaulitz/PCM): MetaCyc:4-aminobenzoate biosynthesis I
Organism: an organism or community that the file does not name
3 reactions and 5 genes.

reaction | equation | compartment | EC | gene rule | PMID
R01716: chorismate:L-glutamine aminotransferase; 2.6.1.85 | Glutamine + H+, proton + Chorismate => Glutamate + 4-Amino-4-deoxychorismate | chloroplast | 2.6.1.85 | ATJea_2G28100 | -
R05553_EXP_1: 4-amino-4-deoxychorismate pyruvate-lyase; 4.1.3.38 | 4-Amino-4-deoxychorismate => Pyruvate + H+, proton + 4-Aminobenzoate; p-ABA | chloroplast | 4.1.3.38 | ATJea_2G28830 and ATJea_5G56620 and At3g55870 | -
R05553_EXP_2: 4-amino-4-deoxychorismate pyruvate-lyase; 4.1.3.38 | 4-Amino-4-deoxychorismate => Pyruvate + H+, proton + 4-Aminobenzoate; p-ABA | chloroplast | 4.1.3.38 | ATJea_2G28830 and ATJea_5G56620 and At5g05730 | -